modelSCE_COL (edkerk/pcSecYeastSpecies): Reactions with no subsystem (part 14 of 122)
Organism: Saccharomyces cerevisiae S288C
21256 reactions and 874 genes.

reaction | equation | compartment | EC | gene rule | PMID
IPS phospholipase C | H2O + inositol phosphomannosylinositol phosphoceramide D (C24) -> ceramide-4 (C24) + mannose-(1D-myo-inositol 1-phosphate)2 | mitochondrion | - | ISC1 [YER019W] | -
IPS phospholipase C | H2O + inositol phosphomannosylinositol phosphoceramide D (C26) -> ceramide-4 (C26) + mannose-(1D-myo-inositol 1-phosphate)2 | mitochondrion | - | ISC1 [YER019W] | -
IPS phospholipase C | H2O + inositol-P-ceramide A (C24) -> ceramide-1 (C24) + 1D-myo-inositol 1-phosphate | endoplasmic reticulum | - | ISC1 [YER019W] | -
IPS phospholipase C | H2O + inositol-P-ceramide A (C26) -> ceramide-1 (C26) + 1D-myo-inositol 1-phosphate | endoplasmic reticulum | - | ISC1 [YER019W] | -
IPS phospholipase C | H2O + inositol-P-ceramide B' (C24) -> ceramide-2' (C24) + 1D-myo-inositol 1-phosphate | endoplasmic reticulum | - | ISC1 [YER019W] | -
IPS phospholipase C | H2O + inositol-P-ceramide B' (C26) -> ceramide-2' (C26) + 1D-myo-inositol 1-phosphate | endoplasmic reticulum | - | ISC1 [YER019W] | -
IPS phospholipase C | H2O + inositol-P-ceramide B (C24) -> ceramide-2 (C24) + 1D-myo-inositol 1-phosphate | endoplasmic reticulum | - | ISC1 [YER019W] | -
IPS phospholipase C | H2O + inositol-P-ceramide B (C26) -> ceramide-2 (C26) + 1D-myo-inositol 1-phosphate | endoplasmic reticulum | - | ISC1 [YER019W] | -
IPS phospholipase C | H2O + inositol-P-ceramide C (C24) -> ceramide-3 (C24) + 1D-myo-inositol 1-phosphate | endoplasmic reticulum | - | ISC1 [YER019W] | -
IPS phospholipase C | H2O + inositol-P-ceramide C (C26) -> ceramide-3 (C26) + 1D-myo-inositol 1-phosphate | endoplasmic reticulum | - | ISC1 [YER019W] | -
IPS phospholipase C | H2O + inositol-P-ceramide D (C24) -> ceramide-4 (C24) + 1D-myo-inositol 1-phosphate | endoplasmic reticulum | - | ISC1 [YER019W] | -
IPS phospholipase C | H2O + inositol-P-ceramide D (C26) -> ceramide-4 (C26) + 1D-myo-inositol 1-phosphate | endoplasmic reticulum | - | ISC1 [YER019W] | -
L-asparaginase | H2O + L-asparagine -> ammonium + L-aspartate | extracellular | - | ASP3-1 [YLR155C] | -
L-asparaginase | H2O + L-asparagine -> ammonium + L-aspartate | extracellular | - | ASP3-2 [YLR157C] | -
L-asparaginase | H2O + L-asparagine -> ammonium + L-aspartate | extracellular | - | ASP3-3 [YLR158C] | -
L-asparaginase | H2O + L-asparagine -> ammonium + L-aspartate | extracellular | - | ASP3-4 [YLR160C] | -
L-hydroxyproline reductase (NADP) | 2 H+ + NADPH + 1-pyrroline-3-hydroxy-5-carboxylic acid -> NADP(+) + L-proline | cytoplasm | - | PRO3 [YER023W] | -
L-sorbitol dehydrogenase (L-sorbose-producing) | NAD + L-glucitol -> H+ + NADH + L-sorbose | cytoplasm | - | SOR1 [YJR159W] | -
D-Iditol:NAD+ 2-oxidoreductase | H+ + NADH + L-sorbose -> NAD + L-iditol | cytoplasm | - | SOR2 [YDL246C] | -
D-Iditol:NAD+ 2-oxidoreductase | NAD + L-iditol -> H+ + NADH + L-sorbose | cytoplasm | - | SOR2 [YDL246C] | -
L-threonine deaminase | L-threonine -> 2-oxobutanoate + ammonium | mitochondrion | - | ILV1 [YER086W] | -
lanosterol synthase | (S)-2,3-epoxysqualene -> lanosterol | cytoplasm | - | ERG7 [YHR072W] | -
cytochrome P450 lanosterol 14-alpha-demethylase (NADP) | 2 H+ + 3 NADPH + 3 oxygen + lanosterol -> formate + 4 H2O + 3 NADP(+) + 4,4-dimethyl-5alpha-cholesta-8,14,24-trien-3beta-ol | cytoplasm | - | ERG11 [YHR007C] and NCP1 [YHR042W] | -
C-14 sterol reductase | H+ + NADPH + 4,4-dimethyl-5alpha-cholesta-8,14,24-trien-3beta-ol -> NADP(+) + 14-demethyllanosterol | cytoplasm | - | ERG24 [YNL280C] | -
C-4 sterol methyl oxidase (4,4-dimethylzymosterol) | 3 H+ + 3 NADPH + 3 oxygen + 14-demethyllanosterol -> 4 H2O + 3 NADP(+) + 4beta-methylzymosterol-4alpha-carboxylic acid | cytoplasm | - | ERG25 [YGR060W] | -
C-3 sterol dehydrogenase (4-methylzymosterol) | NAD + 4beta-methylzymosterol-4alpha-carboxylic acid -> H+ + NADH + CO2 + 3-dehydro-4-methylzymosterol | cytoplasm | - | ERG26 [YGL001C] | -
C-3 sterol keto reductase (4-methylzymosterol) | H+ + NADPH + 3-dehydro-4-methylzymosterol -> NADP(+) + 4alpha-methylzymosterol | cytoplasm | - | ERG27 [YLR100W] | -
C-4 methyl sterol oxidase | H+ + NADPH + oxygen + 4alpha-methylzymosterol -> H2O + NADP(+) + zymosterol intermediate 1a | cytoplasm | - | ERG25 [YGR060W] | -
C-4 methyl sterol oxidase | H+ + NADPH + oxygen + zymosterol intermediate 1a -> 2 H2O + NADP(+) + zymosterol intermediate 1b | cytoplasm | - | ERG25 [YGR060W] | -
C-4 methyl sterol oxidase | H+ + NADPH + oxygen + zymosterol intermediate 1b -> H2O + NADP(+) + zymosterol intermediate 1c | cytoplasm | - | ERG25 [YGR060W] | -
lysyl-tRNA synthetase | ATP + L-lysine + tRNA(Lys) -> AMP + diphosphate + Lys-tRNA(Lys) | mitochondrion | - | MSK1 [YNL073W] | -
MIPC synthase | GDP-alpha-D-mannose + inositol-P-ceramide A (C24) -> GDP + mannosylinositol phosphorylceramide A (C24) | Golgi | - | CSG2 [YBR036C] and CSH1 [YBR161W] | -
MIPC synthase | GDP-alpha-D-mannose + inositol-P-ceramide A (C24) -> GDP + mannosylinositol phosphorylceramide A (C24) | Golgi | - | CSG2 [YBR036C] and SUR1 [YPL057C] | -
MIPC synthase | GDP-alpha-D-mannose + inositol-P-ceramide A (C26) -> GDP + mannosylinositol phosphorylceramide A (C26) | Golgi | - | CSG2 [YBR036C] and CSH1 [YBR161W] | -
MIPC synthase | GDP-alpha-D-mannose + inositol-P-ceramide A (C26) -> GDP + mannosylinositol phosphorylceramide A (C26) | Golgi | - | CSG2 [YBR036C] and SUR1 [YPL057C] | -
MIPC synthase | GDP-alpha-D-mannose + inositol-P-ceramide B' (C24) -> GDP + mannosylinositol phosphorylceramide B' (C24) | Golgi | - | CSG2 [YBR036C] and CSH1 [YBR161W] | -
MIPC synthase | GDP-alpha-D-mannose + inositol-P-ceramide B' (C24) -> GDP + mannosylinositol phosphorylceramide B' (C24) | Golgi | - | CSG2 [YBR036C] and SUR1 [YPL057C] | -
MIPC synthase | GDP-alpha-D-mannose + inositol-P-ceramide B' (C26) -> GDP + mannosylinositol phosphorylceramide B' (C26) | Golgi | - | CSG2 [YBR036C] and CSH1 [YBR161W] | -
MIPC synthase | GDP-alpha-D-mannose + inositol-P-ceramide B' (C26) -> GDP + mannosylinositol phosphorylceramide B' (C26) | Golgi | - | CSG2 [YBR036C] and SUR1 [YPL057C] | -
MIPC synthase | GDP-alpha-D-mannose + inositol-P-ceramide B (C24) -> GDP + mannosylinositol phosphorylceramide B (C24) | Golgi | - | CSG2 [YBR036C] and CSH1 [YBR161W] | -
MIPC synthase | GDP-alpha-D-mannose + inositol-P-ceramide B (C24) -> GDP + mannosylinositol phosphorylceramide B (C24) | Golgi | - | CSG2 [YBR036C] and SUR1 [YPL057C] | -
MIPC synthase | GDP-alpha-D-mannose + inositol-P-ceramide B (C26) -> GDP + mannosylinositol phosphorylceramide B (C26) | Golgi | - | CSG2 [YBR036C] and CSH1 [YBR161W] | -
MIPC synthase | GDP-alpha-D-mannose + inositol-P-ceramide B (C26) -> GDP + mannosylinositol phosphorylceramide B (C26) | Golgi | - | CSG2 [YBR036C] and SUR1 [YPL057C] | -
MIPC synthase | GDP-alpha-D-mannose + inositol-P-ceramide C (C24) -> GDP + mannosylinositol phosphorylceramide C (C24) | Golgi | - | CSG2 [YBR036C] and CSH1 [YBR161W] | -
MIPC synthase | GDP-alpha-D-mannose + inositol-P-ceramide C (C24) -> GDP + mannosylinositol phosphorylceramide C (C24) | Golgi | - | CSG2 [YBR036C] and SUR1 [YPL057C] | -
MIPC synthase | GDP-alpha-D-mannose + inositol-P-ceramide C (C26) -> GDP + mannosylinositol phosphorylceramide C (C26) | Golgi | - | CSG2 [YBR036C] and CSH1 [YBR161W] | -
MIPC synthase | GDP-alpha-D-mannose + inositol-P-ceramide C (C26) -> GDP + mannosylinositol phosphorylceramide C (C26) | Golgi | - | CSG2 [YBR036C] and SUR1 [YPL057C] | -
MIPC synthase | GDP-alpha-D-mannose + inositol-P-ceramide D (C24) -> GDP + mannosylinositol phosphorylceramide D (C24) | Golgi | - | CSG2 [YBR036C] and CSH1 [YBR161W] | -
MIPC synthase | GDP-alpha-D-mannose + inositol-P-ceramide D (C24) -> GDP + mannosylinositol phosphorylceramide D (C24) | Golgi | - | CSG2 [YBR036C] and SUR1 [YPL057C] | -
MIPC synthase | GDP-alpha-D-mannose + inositol-P-ceramide D (C26) -> GDP + mannosylinositol phosphorylceramide D (C26) | Golgi | - | CSG2 [YBR036C] and CSH1 [YBR161W] | -
MIPC synthase | GDP-alpha-D-mannose + inositol-P-ceramide D (C26) -> GDP + mannosylinositol phosphorylceramide D (C26) | Golgi | - | CSG2 [YBR036C] and SUR1 [YPL057C] | -
NAD diphosphatase | NAD + H2O -> 2 H+ + AMP + NMN | peroxisome | - | NPY1 [YGL067W] | -
NAD kinase | NAD + ATP -> H+ + NADP(+) + ADP | cytoplasm | - | YEF1 [YEL041W] | -
NAD kinase | NAD + ATP -> H+ + NADP(+) + ADP | cytoplasm | - | UTR1 [YJR049C] | -
NAD kinase | NAD + ATP -> H+ + NADP(+) + ADP | mitochondrion | - | YEF1 [YEL041W] | -
NAD kinase | NAD + ATP -> H+ + NADP(+) + ADP | mitochondrion | - | UTR1 [YJR049C] | -
NAD kinase | NAD + ATP -> H+ + NADP(+) + ADP | mitochondrion | - | POS5 [YPL188W] | -
NAD nucleosidase nuclear | H2O + NAD -> H+ + ADP-ribose + nicotinamide | nucleus | - | SIR2 [YDL042C] | -
NAD nucleosidase nuclear | H2O + NAD -> H+ + ADP-ribose + nicotinamide | nucleus | - | HST4 [YDR191W] | -
NAD nucleosidase nuclear | H2O + NAD -> H+ + ADP-ribose + nicotinamide | nucleus | - | HST1 [YOL068C] | -
NAD nucleosidase nuclear | H2O + NAD -> H+ + ADP-ribose + nicotinamide | nucleus | - | HST3 [YOR025W] | -
NAD nucleosidase nuclear | H2O + NAD -> H+ + ADP-ribose + nicotinamide | nucleus | - | HST2 [YPL015C] | -
NADH kinase | NADH + ATP -> H+ + NADPH + ADP | cytoplasm | - | YEF1 [YEL041W] | -
NADH kinase | NADH + ATP -> H+ + NADPH + ADP | cytoplasm | - | UTR1 [YJR049C] | -
NADH kinase mitochondrial | NADH + ATP -> H+ + NADPH + ADP | mitochondrion | - | YEF1 [YEL041W] | -
NADH kinase mitochondrial | NADH + ATP -> H+ + NADPH + ADP | mitochondrion | - | UTR1 [YJR049C] | -
NADH kinase mitochondrial | NADH + ATP -> H+ + NADPH + ADP | mitochondrion | - | POS5 [YPL188W] | -
NADH:ubiquinone oxidoreductase | H+ + NADH + ubiquinone-6 -> NAD + ubiquinol-6 | mitochondrion | - | NDI1 [YML120C] | -
NAPRtase | H+ + nicotinate + PRPP -> diphosphate + nicotinic acid D-ribonucleotide | mitochondrion | - | NPT1 [YOR209C] | -
nicotinamide-nucleotide adenylyltransferase | ATP + H+ + NMN -> diphosphate + NAD | nucleus | - | NMA2 [YGR010W] | -
nicotinamide-nucleotide adenylyltransferase | ATP + H+ + NMN -> diphosphate + NAD | nucleus | - | NMA1 [YLR328W] | -
nicotinate-nucleotide diphosphorylase (carboxylating) | 2 H+ + PRPP + quinolinate -> CO2 + diphosphate + nicotinic acid D-ribonucleotide | mitochondrion | - | BNA6 [YFR047C] | -
nucleoside diphosphatase | H2O + ADP -> H+ + phosphate + AMP | cytoplasm | - | YND1 [YER005W] | -
nucleoside diphosphatase | H2O + GDP -> H+ + phosphate + GMP | cytoplasm | - | YND1 [YER005W] | -
nucleoside diphosphatase | UDP + H2O -> H+ + phosphate + UMP | cytoplasm | - | YND1 [YER005W] | -
nucleoside diphosphatase | H2O + UDP -> H+ + phosphate + UMP | Golgi | - | GDA1 [YEL042W] | -
nucleoside diphosphate kinase | ATP + GDP -> ADP + GTP | cytoplasm | - | YNK1 [YKL067W] | -
nucleoside triphosphatase | H2O + GTP -> H+ + phosphate + GDP | cytoplasm | - | FUN12 [YAL035W] | -
nucleoside triphosphatase | H2O + GTP -> H+ + phosphate + GDP | cytoplasm | - | DNM1 [YLL001W] | -
nucleoside triphosphatase | H2O + GTP -> H+ + phosphate + GDP | cytoplasm | - | YND1 [YER005W] | -
nucleoside-diphosphatase (GDP), Golgi | GDP + H2O -> H+ + phosphate + GMP | Golgi | - | GDA1 [YEL042W] | -
nucleoside-diphosphate kinase (ATP:UDP) | UDP + ATP -> ADP + UTP | cytoplasm | - | YNK1 [YKL067W] | -
phenylalanyl-tRNA synthetase | ATP + L-phenylalanine + tRNA(Phe) -> AMP + diphosphate + Phe-tRNA(Phe) | mitochondrion | - | MSF1 [YPR047W] | -
porphobilinogen synthase | 2 5-aminolevulinate -> H+ + 2 H2O + porphobilinogen | cytoplasm | - | HEM2 [YGL040C] | -
hydroxymethylbilane synthase | H2O + 4 porphobilinogen -> 4 ammonium + preuroporphyrinogen | cytoplasm | - | HEM3 [YDL205C] | -
uroporphyrinogen-III synthase | preuroporphyrinogen -> H2O + uroporphyrinogen III | cytoplasm | - | HEM4 [YOR278W] | -
uroporphyrinogen decarboxylase (uroporphyrinogen III) | 4 H+ + uroporphyrinogen III -> 4 CO2 + coproporphyrinogen III | cytoplasm | - | HEM12 [YDR047W] | -
coproporphyrinogen oxidase (O2 required) | 2 H+ + oxygen + coproporphyrinogen III -> 2 H2O + 2 CO2 + protoporphyrinogen | cytoplasm | - | HEM13 [YDR044W] | -
proline oxidase (NAD) | FAD + L-proline -> 1-pyrroline-5-carboxylate + FADH2 | mitochondrion | - | PUT1 [YLR142W] | -
protoporphyrinogen oxidase | 3 oxygen + 2 protoporphyrinogen -> 6 H2O + 2 protoporphyrin | mitochondrion | - | HEM14 [YER014W] | -
ferrochelatase | iron(2+) + protoporphyrin -> 2 H+ + ferroheme b | mitochondrion | - | HEM15 [YOR176W] | -
Heme O synthase | H2O + ferroheme b + farnesyl diphosphate -> diphosphate + heme o | mitochondrion | - | COX10 [YPL172C] | -
heme O monooxygenase | NADH + oxygen + heme o -> H2O + NAD + heme a | mitochondrion | - | COX15 [YER141W] | -
heme O monooxygenase | NADH + oxygen + heme o -> H2O + NAD + heme a | mitochondrion | - | ARH1 [YDR376W] and YAH1 [YPL252C] | -
Cytochrome c apocytochrome-c-lyase | ferroheme b + Apocytochrome c -> Cytochrome c | mitochondrion | - | CYC3 [YAL039C] | -
Cytochrome c apocytochrome-c-lyase | Cytochrome c -> ferroheme b + Apocytochrome c | mitochondrion | - | CYC3 [YAL039C] | -
Cytochrome c apocytochrome-c-lyase | ferroheme b + Apocytochrome c -> Cytochrome c | mitochondrion | - | CYT2 [YKL087C] | -
Cytochrome c apocytochrome-c-lyase | Cytochrome c -> ferroheme b + Apocytochrome c | mitochondrion | - | CYT2 [YKL087C] | -
purine-nucleoside phosphorylase | phosphate + nicotinamide ribose -> H+ + nicotinamide + alpha-D-ribose 1-phosphate(2-) | cytoplasm | - | URH1 [YDR400W] and MEU1 [YLR017W] and PNP1 [YLR209C] | -
riboflavin kinase | ATP + riboflavin -> H+ + ADP + FMN | mitochondrion | - | FMN1 [YDR236C] | -
FMN adenylyltransferase | H+ + ATP + FMN -> diphosphate + FAD | mitochondrion | - | FAD1 [YDL045C] | -
ribonucleotide reductase | ADP + TRX1 -> H2O + dADP + TRX1 disulphide | nucleus | - | RNR1 [YER070W] | -
ribonucleotide reductase | ADP + TRX1 -> H2O + dADP + TRX1 disulphide | nucleus | - | RNR4 [YGR180C] | -
ribonucleotide reductase | ADP + TRX1 -> H2O + dADP + TRX1 disulphide | nucleus | - | RNR3 [YIL066C] | -
ribonucleotide reductase | ADP + TRX1 -> H2O + dADP + TRX1 disulphide | nucleus | - | RNR2 [YJL026W] | -
ribonucleotide reductase | TRX1 + CDP -> H2O + TRX1 disulphide + dCDP | nucleus | - | RNR1 [YER070W] | -
ribonucleotide reductase | TRX1 + CDP -> H2O + TRX1 disulphide + dCDP | nucleus | - | RNR4 [YGR180C] | -
ribonucleotide reductase | TRX1 + CDP -> H2O + TRX1 disulphide + dCDP | nucleus | - | RNR3 [YIL066C] | -
ribonucleotide reductase | TRX1 + CDP -> H2O + TRX1 disulphide + dCDP | nucleus | - | RNR2 [YJL026W] | -
ribonucleotide reductase | TRX1 + GDP -> H2O + TRX1 disulphide + dGDP | nucleus | - | RNR1 [YER070W] | -
ribonucleotide reductase | TRX1 + GDP -> H2O + TRX1 disulphide + dGDP | nucleus | - | RNR4 [YGR180C] | -
ribonucleotide reductase | TRX1 + GDP -> H2O + TRX1 disulphide + dGDP | nucleus | - | RNR3 [YIL066C] | -
ribonucleotide reductase | TRX1 + GDP -> H2O + TRX1 disulphide + dGDP | nucleus | - | RNR2 [YJL026W] | -
ribosylnicotinamide kinase | ATP + nicotinamide ribose -> H+ + ADP + NMN | cytoplasm | - | NRK1 [YNL129W] | -
nicotinamide-nucleotide adenylyltransferase | H+ + ATP + NMN -> NAD + diphosphate | cytoplasm | - | POF1 [YCL047C] | -
nicotinamide-nucleotide adenylyltransferase | H+ + ATP + NMN -> NAD + diphosphate | cytoplasm | - | NMA1 [YLR328W] | -
squalene epoxidase (NAD) | H+ + oxygen + NADH + squalene -> H2O + (S)-2,3-epoxysqualene + NAD | endoplasmic reticulum | - | ERG1 [YGR175C] | -
squalene epoxidase (NADP) | H+ + NADPH + oxygen + squalene -> NADP(+) + H2O + (S)-2,3-epoxysqualene | endoplasmic reticulum | - | ERG1 [YGR175C] | -
sucrose hydrolyzing enxyme | H2O + sucrose -> D-glucose + D-fructose | extracellular | - | SUC2 [YIL162W] | -
thiamin diphosphatase | 2 H2O + TDP -> 2 phosphate + H+ + thiamine | extracellular | - | PHO3 [YBR092C] | -
thiamin phosphatase | H2O + TMP -> phosphate + thiamine | extracellular | - | PHO3 [YBR092C] | -
thioredoxin | TRX1 + hydrogen peroxide -> 2 H2O + TRX1 disulphide | nucleus | - | TRX2 [YGR209C] and DOT5 [YIL010W] | -
thioredoxin | TRX1 + hydrogen peroxide -> 2 H2O + TRX1 disulphide | nucleus | - | DOT5 [YIL010W] and TRX1 [YLR043C] | -
threonyl-tRNA synthetase | ATP + L-threonine + tRNA(Thr) -> AMP + diphosphate + Thr-tRNA(Thr) | mitochondrion | - | MST1 [YKL194C] | -
trans-pentaprenyltranstransferase | isopentenyl diphosphate + pentaprenyl diphosphate -> diphosphate + hexaprenyl diphosphate | mitochondrion | - | COQ1 [YBR003W] | -
tryptophanyl-tRNA synthetase | ATP + L-tryptophan + tRNA(Trp) -> AMP + diphosphate + Trp-tRNA(Trp) | mitochondrion | - | MSW1 [YDR268W] | -
tyrosyl-tRNA synthetase | ATP + L-tyrosine + tRNA(Tyr) -> AMP + diphosphate + Tyr-tRNA(Tyr) | mitochondrion | - | MSY1 [YPL097W] | -
UMP kinase | ATP + UMP -> ADP + UDP | nucleus | - | URA6 [YKL024C] | -
uridylate kinase (dUMP) | ATP + dUMP -> ADP + dUDP | nucleus | - | URA6 [YKL024C] | -
xylose reductase | H+ + NADPH + D-xylose -> NADP(+) + xylitol | cytoplasm | - | GRE3 [YHR104W] | -
5'-nucleotidase (AMP) | H2O + AMP -> phosphate + adenosine | cytoplasm | - | - | -
5-formyltetrahydrofolate:10-formyltetrahydrofolate isomerase | H2O + ATP + 5-formyltetrahydrofolic acid -> H+ + phosphate + ADP + 10-formyl-THF | cytoplasm | - | FAU1 [YER183C] | -
bicarbonate formation | H2O + CO2 <-> H+ + bicarbonate | mitochondrion | - | - | -
threonylcarbamoyladenylate synthase in mitochondrion | ATP + bicarbonate + L-threonine -> H2O + diphosphate + TC-AMP | mitochondrion | - | - | -
bicarbonate formation | H2O + CO2 <-> H+ + bicarbonate | nucleus | - | - | -
bicarbonate formation | H2O + CO2 -> H+ + bicarbonate | cytoplasm | - | NCE103 [YNL036W] | -
bicarbonate formation | H+ + bicarbonate -> H2O + CO2 | cytoplasm | - | NCE103 [YNL036W] | -
bicarbonate formation | H2O + CO2 <-> H+ + bicarbonate | extracellular | - | - | -
CMP nucleosidase | H2O + CMP -> cytosine + ribose-5-phosphate | cytoplasm | - | - | -
cytosine deaminase | H+ + H2O + cytosine -> ammonium + uracil | cytoplasm | - | FCY1 [YPR062W] | -
cytidylate kinase (CMP) | CMP + ATP -> ADP + CDP | cytoplasm | - | - | -
ATP deamination | H+ + H2O + ATP -> ammonium + ITP | cytoplasm | - | - | -
nucleoside triphosphatase | H2O + ITP -> H+ + phosphate + IDP | cytoplasm | - | YND1 [YER005W] | -
nucleoside diphosphatase | H2O + IDP -> H+ + phosphate + IMP | cytoplasm | - | YND1 [YER005W] | -
nucleoside diphosphate kinase | ATP + IDP -> ADP + ITP | cytoplasm | - | YNK1 [YKL067W] | -
ADP deamination | H+ + H2O + ADP -> ammonium + IDP | cytoplasm | - | - | -
PS decarboxylase (1-16:0, 2-16:1), mitochondrial membrane | H+ + phosphatidyl-L-serine (1-16:0, 2-16:1) -> CO2 + phosphatidylethanolamine (1-16:0, 2-16:1) | mitochondrial membrane | - | PSD1 [YNL169C] | -
PS decarboxylase (1-16:1, 2-16:1), mitochondrial membrane | H+ + phosphatidyl-L-serine (1-16:1, 2-16:1) -> CO2 + phosphatidylethanolamine (1-16:1, 2-16:1) | mitochondrial membrane | - | PSD1 [YNL169C] | -
PS decarboxylase (1-18:0, 2-16:1), mitochondrial membrane | H+ + phosphatidyl-L-serine (1-18:0, 2-16:1) -> CO2 + phosphatidylethanolamine (1-18:0, 2-16:1) | mitochondrial membrane | - | PSD1 [YNL169C] | -
PS decarboxylase (1-18:1, 2-16:1), mitochondrial membrane | H+ + phosphatidyl-L-serine (1-18:1, 2-16:1) -> CO2 + phosphatidylethanolamine (1-18:1, 2-16:1) | mitochondrial membrane | - | PSD1 [YNL169C] | -
PS decarboxylase (1-16:0, 2-18:1), mitochondrial membrane | H+ + phosphatidyl-L-serine (1-16:0, 2-18:1) -> CO2 + phosphatidylethanolamine (1-16:0, 2-18:1) | mitochondrial membrane | - | PSD1 [YNL169C] | -
PS decarboxylase (1-16:1, 2-18:1), mitochondrial membrane | H+ + phosphatidyl-L-serine (1-16:1, 2-18:1) -> CO2 + phosphatidylethanolamine (1-16:1, 2-18:1) | mitochondrial membrane | - | PSD1 [YNL169C] | -
PS decarboxylase (1-18:0, 2-18:1), mitochondrial membrane | H+ + phosphatidyl-L-serine (1-18:0, 2-18:1) -> CO2 + phosphatidylethanolamine (1-18:0, 2-18:1) | mitochondrial membrane | - | PSD1 [YNL169C] | -
PS decarboxylase (1-18:1, 2-18:1), mitochondrial membrane | H+ + phosphatidyl-L-serine (1-18:1, 2-18:1) -> CO2 + phosphatidylethanolamine (1-18:1, 2-18:1) | mitochondrial membrane | - | PSD1 [YNL169C] | -
PS decarboxylase (1-16:0, 2-16:1), Golgi membrane | phosphatidyl-L-serine (1-16:0, 2-16:1) + H+ -> CO2 + phosphatidylethanolamine (1-16:0, 2-16:1) | Golgi membrane | - | PSD2 [YGR170W] | -
PS decarboxylase (1-16:1, 2-16:1), Golgi membrane | H+ + phosphatidyl-L-serine (1-16:1, 2-16:1) -> CO2 + phosphatidylethanolamine (1-16:1, 2-16:1) | Golgi membrane | - | PSD2 [YGR170W] | -
PS decarboxylase (1-18:0, 2-16:1), Golgi membrane | H+ + phosphatidyl-L-serine (1-18:0, 2-16:1) -> CO2 + phosphatidylethanolamine (1-18:0, 2-16:1) | Golgi membrane | - | PSD2 [YGR170W] | -
PS decarboxylase (1-18:1, 2-16:1), Golgi membrane | H+ + phosphatidyl-L-serine (1-18:1, 2-16:1) -> CO2 + phosphatidylethanolamine (1-18:1, 2-16:1) | Golgi membrane | - | PSD2 [YGR170W] | -
PS decarboxylase (1-16:0, 2-18:1), Golgi membrane | H+ + phosphatidyl-L-serine (1-16:0, 2-18:1) -> CO2 + phosphatidylethanolamine (1-16:0, 2-18:1) | Golgi membrane | - | PSD2 [YGR170W] | -
PS decarboxylase (1-16:1, 2-18:1), Golgi membrane | H+ + phosphatidyl-L-serine (1-16:1, 2-18:1) -> CO2 + phosphatidylethanolamine (1-16:1, 2-18:1) | Golgi membrane | - | PSD2 [YGR170W] | -
PS decarboxylase (1-18:0, 2-18:1), Golgi membrane | H+ + phosphatidyl-L-serine (1-18:0, 2-18:1) -> CO2 + phosphatidylethanolamine (1-18:0, 2-18:1) | Golgi membrane | - | PSD2 [YGR170W] | -
PS decarboxylase (1-18:1, 2-18:1), Golgi membrane | H+ + phosphatidyl-L-serine (1-18:1, 2-18:1) -> CO2 + phosphatidylethanolamine (1-18:1, 2-18:1) | Golgi membrane | - | PSD2 [YGR170W] | -
PS decarboxylase (1-16:0, 2-16:1), vacuolar membrane | phosphatidyl-L-serine (1-16:0, 2-16:1) + H+ -> CO2 + phosphatidylethanolamine (1-16:0, 2-16:1) | vacuolar membrane | - | PSD2 [YGR170W] | -
PS decarboxylase (1-16:1, 2-16:1), vacuolar membrane | H+ + phosphatidyl-L-serine (1-16:1, 2-16:1) -> CO2 + phosphatidylethanolamine (1-16:1, 2-16:1) | vacuolar membrane | - | PSD2 [YGR170W] | -
PS decarboxylase (1-18:0, 2-16:1), vacuolar membrane | H+ + phosphatidyl-L-serine (1-18:0, 2-16:1) -> CO2 + phosphatidylethanolamine (1-18:0, 2-16:1) | vacuolar membrane | - | PSD2 [YGR170W] | -
PS decarboxylase (1-18:1, 2-16:1), vacuolar membrane | H+ + phosphatidyl-L-serine (1-18:1, 2-16:1) -> CO2 + phosphatidylethanolamine (1-18:1, 2-16:1) | vacuolar membrane | - | PSD2 [YGR170W] | -
PS decarboxylase (1-16:0, 2-18:1), vacuolar membrane | H+ + phosphatidyl-L-serine (1-16:0, 2-18:1) -> CO2 + phosphatidylethanolamine (1-16:0, 2-18:1) | vacuolar membrane | - | PSD2 [YGR170W] | -
PS decarboxylase (1-16:1, 2-18:1), vacuolar membrane | H+ + phosphatidyl-L-serine (1-16:1, 2-18:1) -> CO2 + phosphatidylethanolamine (1-16:1, 2-18:1) | vacuolar membrane | - | PSD2 [YGR170W] | -
PS decarboxylase (1-18:0, 2-18:1), vacuolar membrane | H+ + phosphatidyl-L-serine (1-18:0, 2-18:1) -> CO2 + phosphatidylethanolamine (1-18:0, 2-18:1) | vacuolar membrane | - | PSD2 [YGR170W] | -
PS decarboxylase (1-18:1, 2-18:1), vacuolar membrane | H+ + phosphatidyl-L-serine (1-18:1, 2-18:1) -> CO2 + phosphatidylethanolamine (1-18:1, 2-18:1) | vacuolar membrane | - | PSD2 [YGR170W] | -
phosphatidylinositol 4-kinase (1-16:0, 2-16:1), vacuolar membrane | 1-phosphatidyl-1D-myo-inositol (1-16:0, 2-16:1) + ATP -> H+ + ADP + 1-phosphatidyl-1D-myo-inositol 4-phosphate (1-16:0, 2-16:1) | vacuolar membrane | - | LSB6 [YJL100W] | -
phosphatidylinositol 4-kinase (1-16:1, 2-16:1), vacuolar membrane | ATP + 1-phosphatidyl-1D-myo-inositol (1-16:1, 2-16:1) -> H+ + ADP + 1-phosphatidyl-1D-myo-inositol 4-phosphate (1-16:1, 2-16:1) | vacuolar membrane | - | LSB6 [YJL100W] | -
phosphatidylinositol 4-kinase (1-18:0, 2-16:1), vacuolar membrane | ATP + 1-phosphatidyl-1D-myo-inositol (1-18:0, 2-16:1) -> H+ + ADP + 1-phosphatidyl-1D-myo-inositol 4-phosphate (1-18:0, 2-16:1) | vacuolar membrane | - | LSB6 [YJL100W] | -
phosphatidylinositol 4-kinase (1-18:1, 2-16:1), vacuolar membrane | ATP + 1-phosphatidyl-1D-myo-inositol (1-18:1, 2-16:1) -> H+ + ADP + 1-phosphatidyl-1D-myo-inositol 4-phosphate (1-18:1, 2-16:1) | vacuolar membrane | - | LSB6 [YJL100W] | -
phosphatidylinositol 4-kinase (1-16:0, 2-18:1), vacuolar membrane | ATP + 1-phosphatidyl-1D-myo-inositol (1-16:0, 2-18:1) -> H+ + ADP + 1-phosphatidyl-1D-myo-inositol 4-phosphate (1-16:0, 2-18:1) | vacuolar membrane | - | LSB6 [YJL100W] | -
phosphatidylinositol 4-kinase (1-16:1, 2-18:1), vacuolar membrane | ATP + 1-phosphatidyl-1D-myo-inositol (1-16:1, 2-18:1) -> H+ + ADP + 1-phosphatidyl-1D-myo-inositol 4-phosphate (1-16:1, 2-18:1) | vacuolar membrane | - | LSB6 [YJL100W] | -
phosphatidylinositol 4-kinase (1-18:0, 2-18:1), vacuolar membrane | ATP + 1-phosphatidyl-1D-myo-inositol (1-18:0, 2-18:1) -> H+ + ADP + 1-phosphatidyl-1D-myo-inositol 4-phosphate (1-18:0, 2-18:1) | vacuolar membrane | - | LSB6 [YJL100W] | -
phosphatidylinositol 4-kinase (1-18:1, 2-18:1), vacuolar membrane | ATP + 1-phosphatidyl-1D-myo-inositol (1-18:1, 2-18:1) -> H+ + ADP + 1-phosphatidyl-1D-myo-inositol 4-phosphate (1-18:1, 2-18:1) | vacuolar membrane | - | LSB6 [YJL100W] | -
phosphatidylinositol 4-kinase (1-16:0, 2-16:1), nucleus | ATP + 1-phosphatidyl-1D-myo-inositol (1-16:0, 2-16:1) -> H+ + ADP + 1-phosphatidyl-1D-myo-inositol 4-phosphate (1-16:0, 2-16:1) | nucleus | - | PIK1 [YNL267W] | -
PI 4-P 5-kinase (1-16:0, 2-16:1), nucleus | ATP + 1-phosphatidyl-1D-myo-inositol 4-phosphate (1-16:0, 2-16:1) -> H+ + ADP + 1-phosphatidyl-1D-myo-inositol 4,5-bisphosphate (1-16:0, 2-16:1) | nucleus | - | MSS4 [YDR208W] | -
PI 4,5-P2 phospholipase C (1-16:0, 2-16:1), nucleus | H2O + 1-phosphatidyl-1D-myo-inositol 4,5-bisphosphate (1-16:0, 2-16:1) -> H+ + 1D-myo-inositol 1,4,5-trisphosphate + diglyceride (1-16:0, 2-16:1) | nucleus | - | PLC1 [YPL268W] | -
inositol-1,4,5-triphosphate 6-kinase, nucleus | ATP + H+ + 1D-myo-inositol 1,4,5-trisphosphate -> ADP + 1D-myo-inositol 1,4,5,6-tetrakisphosphate | nucleus | - | ARG82 [YDR173C] | -
inositol-1,4,5,6- tetrakisphosphate 3-kinase, nucleus | ATP + H+ + 1D-myo-inositol 1,4,5,6-tetrakisphosphate -> ADP + myo-inositol 1,3,4,5,6-pentakisphosphate | nucleus | - | ARG82 [YDR173C] | -
inositol-1,3,4,5,6-pentakisphosphate 2-kinase | ATP + H+ + myo-inositol 1,3,4,5,6-pentakisphosphate -> ADP + myo-inositol hexakisphosphate | nucleus | - | IPK1 [YDR315C] | -
inositol-1,4,5-trisphosphate 3-kinase, nucleus | ATP + H+ + 1D-myo-inositol 1,4,5-trisphosphate -> ADP + 1D-myo-inositol 1,3,4,5-tetrakisphosphate | nucleus | - | ARG82 [YDR173C] | -
inositol-1,3,4,5-triphosphate 6-kinase, nucleus | ATP + H+ + 1D-myo-inositol 1,3,4,5-tetrakisphosphate -> ADP + myo-inositol 1,3,4,5,6-pentakisphosphate | nucleus | - | ARG82 [YDR173C] | -
phosphatidylinositol 4-kinase (1-16:1, 2-16:1), nucleus | ATP + 1-phosphatidyl-1D-myo-inositol (1-16:1, 2-16:1) -> H+ + ADP + 1-phosphatidyl-1D-myo-inositol 4-phosphate (1-16:1, 2-16:1) | nucleus | - | PIK1 [YNL267W] | -
PI 4-P 5-kinase (1-16:1, 2-16:1), nucleus | ATP + 1-phosphatidyl-1D-myo-inositol 4-phosphate (1-16:1, 2-16:1) -> H+ + ADP + 1-phosphatidyl-1D-myo-inositol 4,5-bisphosphate (1-16:1, 2-16:1) | nucleus | - | MSS4 [YDR208W] | -
PI 4,5-P2 phospholipase C (1-16:1, 2-16:1), nucleus | H2O + 1-phosphatidyl-1D-myo-inositol 4,5-bisphosphate (1-16:1, 2-16:1) -> H+ + 1D-myo-inositol 1,4,5-trisphosphate + diglyceride (1-16:1, 2-16:1) | nucleus | - | PLC1 [YPL268W] | -
phosphatidylinositol 4-kinase (1-18:0, 2-16:1), nucleus | ATP + 1-phosphatidyl-1D-myo-inositol (1-18:0, 2-16:1) -> H+ + ADP + 1-phosphatidyl-1D-myo-inositol 4-phosphate (1-18:0, 2-16:1) | nucleus | - | PIK1 [YNL267W] | -
PI 4-P 5-kinase (1-18:0, 2-16:1), nucleus | ATP + 1-phosphatidyl-1D-myo-inositol 4-phosphate (1-18:0, 2-16:1) -> H+ + ADP + 1-phosphatidyl-1D-myo-inositol 4,5-bisphosphate (1-18:0, 2-16:1) | nucleus | - | MSS4 [YDR208W] | -
PI 4,5-P2 phospholipase C (1-18:0, 2-16:1), nucleus | H2O + 1-phosphatidyl-1D-myo-inositol 4,5-bisphosphate (1-18:0, 2-16:1) -> H+ + 1D-myo-inositol 1,4,5-trisphosphate + diglyceride (1-18:0, 2-16:1) | nucleus | - | PLC1 [YPL268W] | -
phosphatidylinositol 4-kinase (1-18:1, 2-16:1), nucleus | ATP + 1-phosphatidyl-1D-myo-inositol (1-18:1, 2-16:1) -> H+ + ADP + 1-phosphatidyl-1D-myo-inositol 4-phosphate (1-18:1, 2-16:1) | nucleus | - | PIK1 [YNL267W] | -
PI 4-P 5-kinase (1-18:1, 2-16:1), nucleus | ATP + 1-phosphatidyl-1D-myo-inositol 4-phosphate (1-18:1, 2-16:1) -> H+ + ADP + 1-phosphatidyl-1D-myo-inositol 4,5-bisphosphate (1-18:1, 2-16:1) | nucleus | - | MSS4 [YDR208W] | -
PI 4,5-P2 phospholipase C (1-18:1, 2-16:1), nucleus | H2O + 1-phosphatidyl-1D-myo-inositol 4,5-bisphosphate (1-18:1, 2-16:1) -> H+ + 1D-myo-inositol 1,4,5-trisphosphate + diglyceride (1-18:1, 2-16:1) | nucleus | - | PLC1 [YPL268W] | -
phosphatidylinositol 4-kinase (1-16:0, 2-18:1), nucleus | ATP + 1-phosphatidyl-1D-myo-inositol (1-16:0, 2-18:1) -> H+ + ADP + 1-phosphatidyl-1D-myo-inositol 4-phosphate (1-16:0, 2-18:1) | nucleus | - | PIK1 [YNL267W] | -
PI 4-P 5-kinase (1-16:0, 2-18:1), nucleus | ATP + 1-phosphatidyl-1D-myo-inositol 4-phosphate (1-16:0, 2-18:1) -> H+ + ADP + 1-phosphatidyl-1D-myo-inositol 4,5-bisphosphate (1-16:0, 2-18:1) | nucleus | - | MSS4 [YDR208W] | -
PI 4,5-P2 phospholipase C (1-16:0, 2-18:1), nucleus | H2O + 1-phosphatidyl-1D-myo-inositol 4,5-bisphosphate (1-16:0, 2-18:1) -> H+ + 1D-myo-inositol 1,4,5-trisphosphate + diglyceride (1-16:0, 2-18:1) | nucleus | - | PLC1 [YPL268W] | -
phosphatidylinositol 4-kinase (1-16:1, 2-18:1), nucleus | ATP + 1-phosphatidyl-1D-myo-inositol (1-16:1, 2-18:1) -> H+ + ADP + 1-phosphatidyl-1D-myo-inositol 4-phosphate (1-16:1, 2-18:1) | nucleus | - | PIK1 [YNL267W] | -
PI 4-P 5-kinase (1-16:1, 2-18:1), nucleus | ATP + 1-phosphatidyl-1D-myo-inositol 4-phosphate (1-16:1, 2-18:1) -> H+ + ADP + 1-phosphatidyl-1D-myo-inositol 4,5-bisphosphate (1-16:1, 2-18:1) | nucleus | - | MSS4 [YDR208W] | -
PI 4,5-P2 phospholipase C (1-16:1, 2-18:1), nucleus | H2O + 1-phosphatidyl-1D-myo-inositol 4,5-bisphosphate (1-16:1, 2-18:1) -> H+ + 1D-myo-inositol 1,4,5-trisphosphate + diglyceride (1-16:1, 2-18:1) | nucleus | - | PLC1 [YPL268W] | -
phosphatidylinositol 4-kinase (1-18:0, 2-18:1), nucleus | ATP + 1-phosphatidyl-1D-myo-inositol (1-18:0, 2-18:1) -> H+ + ADP + 1-phosphatidyl-1D-myo-inositol 4-phosphate (1-18:0, 2-18:1) | nucleus | - | PIK1 [YNL267W] | -
PI 4-P 5-kinase (1-18:0, 2-18:1), nucleus | ATP + 1-phosphatidyl-1D-myo-inositol 4-phosphate (1-18:0, 2-18:1) -> H+ + ADP + 1-phosphatidyl-1D-myo-inositol 4,5-bisphosphate (1-18:0, 2-18:1) | nucleus | - | MSS4 [YDR208W] | -
PI 4,5-P2 phospholipase C (1-18:0, 2-18:1), nucleus | H2O + 1-phosphatidyl-1D-myo-inositol 4,5-bisphosphate (1-18:0, 2-18:1) -> H+ + 1D-myo-inositol 1,4,5-trisphosphate + diglyceride (1-18:0, 2-18:1) | nucleus | - | PLC1 [YPL268W] | -
phosphatidylinositol 4-kinase (1-18:1, 2-18:1), nucleus | ATP + 1-phosphatidyl-1D-myo-inositol (1-18:1, 2-18:1) -> H+ + ADP + 1-phosphatidyl-1D-myo-inositol 4-phosphate (1-18:1, 2-18:1) | nucleus | - | PIK1 [YNL267W] | -
PI 4-P 5-kinase (1-18:1, 2-18:1), nucleus | ATP + 1-phosphatidyl-1D-myo-inositol 4-phosphate (1-18:1, 2-18:1) -> H+ + ADP + 1-phosphatidyl-1D-myo-inositol 4,5-bisphosphate (1-18:1, 2-18:1) | nucleus | - | MSS4 [YDR208W] | -
PI 4,5-P2 phospholipase C (1-18:1, 2-18:1), nucleus | H2O + 1-phosphatidyl-1D-myo-inositol 4,5-bisphosphate (1-18:1, 2-18:1) -> H+ + 1D-myo-inositol 1,4,5-trisphosphate + diglyceride (1-18:1, 2-18:1) | nucleus | - | PLC1 [YPL268W] | -
phosphatidylinositol 3-kinase (1-16:0, 2-16:1), vacuolar membrane | 1-phosphatidyl-1D-myo-inositol (1-16:0, 2-16:1) + ATP -> H+ + ADP + 1-phosphatidyl-1D-myo-inositol 3-phosphate (1-16:0, 2-16:1) | vacuolar membrane | - | VPS15 [YBR097W] and VPS34 [YLR240W] | -
PI 3-P 5-kinase (1-16:0, 2-16:1), vacuolar membrane | ATP + 1-phosphatidyl-1D-myo-inositol 3-phosphate (1-16:0, 2-16:1) -> H+ + ADP + 1-phosphatidyl-1D-myo-inositol 3,5-bisphosphate (1-16:0, 2-16:1) | vacuolar membrane | - | FAB1 [YFR019W] | -
PI 3,5-P2 phosphatase (1-16:0, 2-16:1), vacuolar membrane | H2O + 1-phosphatidyl-1D-myo-inositol 3,5-bisphosphate (1-16:0, 2-16:1) -> phosphate + 1-phosphatidyl-1D-myo-inositol 3-phosphate (1-16:0, 2-16:1) | vacuolar membrane | - | VAC14 [YLR386W] and FIG4 [YNL325C] | -
phosphatidylinositol 3-kinase (1-16:1, 2-16:1), vacuolar membrane | ATP + 1-phosphatidyl-1D-myo-inositol (1-16:1, 2-16:1) -> H+ + ADP + 1-phosphatidyl-1D-myo-inositol 3-phosphate (1-16:1, 2-16:1) | vacuolar membrane | - | VPS15 [YBR097W] and VPS34 [YLR240W] | -
PI 3-P 5-kinase (1-16:1, 2-16:1), vacuolar membrane | ATP + 1-phosphatidyl-1D-myo-inositol 3-phosphate (1-16:1, 2-16:1) -> H+ + ADP + 1-phosphatidyl-1D-myo-inositol 3,5-bisphosphate (1-16:1, 2-16:1) | vacuolar membrane | - | FAB1 [YFR019W] | -
PI 3,5-P2 phosphatase (1-16:1, 2-16:1), vacuolar membrane | H2O + 1-phosphatidyl-1D-myo-inositol 3,5-bisphosphate (1-16:1, 2-16:1) -> phosphate + 1-phosphatidyl-1D-myo-inositol 3-phosphate (1-16:1, 2-16:1) | vacuolar membrane | - | VAC14 [YLR386W] and FIG4 [YNL325C] | -
phosphatidylinositol 3-kinase (1-18:0, 2-16:1), vacuolar membrane | ATP + 1-phosphatidyl-1D-myo-inositol (1-18:0, 2-16:1) -> H+ + ADP + 1-phosphatidyl-1D-myo-inositol 3-phosphate (1-18:0, 2-16:1) | vacuolar membrane | - | VPS15 [YBR097W] and VPS34 [YLR240W] | -
PI 3-P 5-kinase (1-18:0, 2-16:1), vacuolar membrane | ATP + 1-phosphatidyl-1D-myo-inositol 3-phosphate (1-18:0, 2-16:1) -> H+ + ADP + 1-phosphatidyl-1D-myo-inositol 3,5-bisphosphate (1-18:0, 2-16:1) | vacuolar membrane | - | FAB1 [YFR019W] | -
PI 3,5-P2 phosphatase (1-18:0, 2-16:1), vacuolar membrane | H2O + 1-phosphatidyl-1D-myo-inositol 3,5-bisphosphate (1-18:0, 2-16:1) -> phosphate + 1-phosphatidyl-1D-myo-inositol 3-phosphate (1-18:0, 2-16:1) | vacuolar membrane | - | VAC14 [YLR386W] and FIG4 [YNL325C] | -
phosphatidylinositol 3-kinase (1-18:1, 2-16:1), vacuolar membrane | ATP + 1-phosphatidyl-1D-myo-inositol (1-18:1, 2-16:1) -> H+ + ADP + 1-phosphatidyl-1D-myo-inositol 3-phosphate (1-18:1, 2-16:1) | vacuolar membrane | - | VPS15 [YBR097W] and VPS34 [YLR240W] | -
PI 3-P 5-kinase (1-18:1, 2-16:1), vacuolar membrane | ATP + 1-phosphatidyl-1D-myo-inositol 3-phosphate (1-18:1, 2-16:1) -> H+ + ADP + 1-phosphatidyl-1D-myo-inositol 3,5-bisphosphate (1-18:1, 2-16:1) | vacuolar membrane | - | FAB1 [YFR019W] | -
PI 3,5-P2 phosphatase (1-18:1, 2-16:1), vacuolar membrane | H2O + 1-phosphatidyl-1D-myo-inositol 3,5-bisphosphate (1-18:1, 2-16:1) -> phosphate + 1-phosphatidyl-1D-myo-inositol 3-phosphate (1-18:1, 2-16:1) | vacuolar membrane | - | VAC14 [YLR386W] and FIG4 [YNL325C] | -
phosphatidylinositol 3-kinase (1-16:0, 2-18:1), vacuolar membrane | ATP + 1-phosphatidyl-1D-myo-inositol (1-16:0, 2-18:1) -> H+ + ADP + 1-phosphatidyl-1D-myo-inositol 3-phosphate (1-16:0, 2-18:1) | vacuolar membrane | - | VPS15 [YBR097W] and VPS34 [YLR240W] | -
PI 3-P 5-kinase (1-16:0, 2-18:1), vacuolar membrane | ATP + 1-phosphatidyl-1D-myo-inositol 3-phosphate (1-16:0, 2-18:1) -> H+ + ADP + 1-phosphatidyl-1D-myo-inositol 3,5-bisphosphate (1-16:0, 2-18:1) | vacuolar membrane | - | FAB1 [YFR019W] | -
PI 3,5-P2 phosphatase (1-16:0, 2-18:1), vacuolar membrane | H2O + 1-phosphatidyl-1D-myo-inositol 3,5-bisphosphate (1-16:0, 2-18:1) -> phosphate + 1-phosphatidyl-1D-myo-inositol 3-phosphate (1-16:0, 2-18:1) | vacuolar membrane | - | VAC14 [YLR386W] and FIG4 [YNL325C] | -
phosphatidylinositol 3-kinase (1-16:1, 2-18:1), vacuolar membrane | ATP + 1-phosphatidyl-1D-myo-inositol (1-16:1, 2-18:1) -> H+ + ADP + 1-phosphatidyl-1D-myo-inositol 3-phosphate (1-16:1, 2-18:1) | vacuolar membrane | - | VPS15 [YBR097W] and VPS34 [YLR240W] | -
PI 3-P 5-kinase (1-16:1, 2-18:1), vacuolar membrane | ATP + 1-phosphatidyl-1D-myo-inositol 3-phosphate (1-16:1, 2-18:1) -> H+ + ADP + 1-phosphatidyl-1D-myo-inositol 3,5-bisphosphate (1-16:1, 2-18:1) | vacuolar membrane | - | FAB1 [YFR019W] | -
PI 3,5-P2 phosphatase (1-16:1, 2-18:1), vacuolar membrane | H2O + 1-phosphatidyl-1D-myo-inositol 3,5-bisphosphate (1-16:1, 2-18:1) -> phosphate + 1-phosphatidyl-1D-myo-inositol 3-phosphate (1-16:1, 2-18:1) | vacuolar membrane | - | VAC14 [YLR386W] and FIG4 [YNL325C] | -
phosphatidylinositol 3-kinase (1-18:0, 2-18:1), vacuolar membrane | ATP + 1-phosphatidyl-1D-myo-inositol (1-18:0, 2-18:1) -> H+ + ADP + 1-phosphatidyl-1D-myo-inositol 3-phosphate (1-18:0, 2-18:1) | vacuolar membrane | - | VPS15 [YBR097W] and VPS34 [YLR240W] | -
PI 3-P 5-kinase (1-18:0, 2-18:1), vacuolar membrane | ATP + 1-phosphatidyl-1D-myo-inositol 3-phosphate (1-18:0, 2-18:1) -> H+ + ADP + 1-phosphatidyl-1D-myo-inositol 3,5-bisphosphate (1-18:0, 2-18:1) | vacuolar membrane | - | FAB1 [YFR019W] | -
PI 3,5-P2 phosphatase (1-18:0, 2-18:1), vacuolar membrane | H2O + 1-phosphatidyl-1D-myo-inositol 3,5-bisphosphate (1-18:0, 2-18:1) -> phosphate + 1-phosphatidyl-1D-myo-inositol 3-phosphate (1-18:0, 2-18:1) | vacuolar membrane | - | VAC14 [YLR386W] and FIG4 [YNL325C] | -
phosphatidylinositol 3-kinase (1-18:1, 2-18:1), vacuolar membrane | ATP + 1-phosphatidyl-1D-myo-inositol (1-18:1, 2-18:1) -> H+ + ADP + 1-phosphatidyl-1D-myo-inositol 3-phosphate (1-18:1, 2-18:1) | vacuolar membrane | - | VPS15 [YBR097W] and VPS34 [YLR240W] | -
PI 3-P 5-kinase (1-18:1, 2-18:1), vacuolar membrane | ATP + 1-phosphatidyl-1D-myo-inositol 3-phosphate (1-18:1, 2-18:1) -> H+ + ADP + 1-phosphatidyl-1D-myo-inositol 3,5-bisphosphate (1-18:1, 2-18:1) | vacuolar membrane | - | FAB1 [YFR019W] | -
PI 3,5-P2 phosphatase (1-18:1, 2-18:1), vacuolar membrane | H2O + 1-phosphatidyl-1D-myo-inositol 3,5-bisphosphate (1-18:1, 2-18:1) -> phosphate + 1-phosphatidyl-1D-myo-inositol 3-phosphate (1-18:1, 2-18:1) | vacuolar membrane | - | VAC14 [YLR386W] and FIG4 [YNL325C] | -
PC phospholipase B (1-16:0, 2-16:1), cell envelope | phosphatidylcholine (1-16:0, 2-16:1) + H2O -> H+ + 1-acylglycerophosphocholine (16:0) + palmitoleate | cell envelope | - | PLB1 [YMR008C] | -